Glutathione metabolism in Staphylococcus aureus
Subsystem of Staphylococcus_aureus (RamanLab/Metabolic-Modelling-of-the-ISS-Microbiome), a genome-scale metabolic model of Staphylococcus aureus. It holds 3 reactions and 6 genes.
The model file names no subsystems; reactions are grouped by the subsystem or pathway that their identifiers have in BiGG, VMH, KEGG or MetaCyc, so a group may be only a fragment of its pathway.

1. Glutathione:hydrogen-peroxide oxidoreductase (rxn00205_c0), EC 1.11.1.9
   H2O2 + 2 GSH => 2 H2O + Oxidized glutathione  (cytosol)
   Genes: SAOUHSC_01282 and SAOUHSC_02949

2. glutathione gamma-glutamylaminopeptidase (rxn00350_c0), EC 2.3.2.2, 3.4.19.13
   H2O + GSH <=> L-Glutamate + Cys-Gly  (cytosol)
   Genes: SAOUHSC_00171

3. L-cysteinylglycine dipeptidase (rxn00650_c0), EC 3.4.11.23, 3.4.11.2, 3.4.13.18, 3.4.13.-, 3.4.11.1
   H2O + Cys-Gly <=> Glycine + L-Cysteine  (cytosol)
   Genes: SAOUHSC_02102 or SAOUHSC_00879 or SAOUHSC_01626

Genes: SAOUHSC_02102, SAOUHSC_00879, SAOUHSC_01626, SAOUHSC_01282, SAOUHSC_02949, SAOUHSC_00171